One subsystem of Lactobacillus rhamnosus strain 944_LRHA (Tjmoutinho/Lactobacillus), a genome-scale metabolic model of Lacticaseibacillus rhamnosus: 9 reactions and 12 genes.
The model file names no subsystems; reactions are grouped by the subsystem or pathway that their identifiers have in BiGG, VMH, KEGG or MetaCyc, so a group may be only a fragment of its pathway.

- H2O + 5-Methylthioadenosine <=> Adenine + 5-Methylthio-D-ribose in the cytosol. Methylthioadenosine methylthioribohydrolase (EC 3.2.2.16, 3.2.2.9), encoded by 47715__SBML_DOTuSBML_DOT__peg_._841 and 47715__SBML_DOTuSBML_DOT__peg_._841.
- H2O + S-Adenosyl-homocysteine <=> Adenine + S-Ribosylhomocysteine in the cytosol. S-Adenosyl-L-homocysteine homocysteinylribohydrolase (EC 3.2.2.9), encoded by 47715__SBML_DOTuSBML_DOT__peg_._841 and 47715__SBML_DOTuSBML_DOT__peg_._841.
- Homocysteine + 5-Methyltetrahydropteroyltri-L-glutamate <=> L-Methionine + Tetrahydropteroyltri-L-glutamate in the cytosol. 5-Methyltetrahydropteroyltri-L-glutamate:L-homocysteine S-methyltransferase (EC 2.1.1.14), encoded by 47715__SBML_DOTuSBML_DOT__peg_._1872.
- H2O + ATP + L-Methionine => Phosphate + PPi + S-Adenosyl-L-methionine + H+ in the cytosol. ATP:L-methionine S-adenosyltransferase (EC 2.5.1.6), encoded by 47715__SBML_DOTuSBML_DOT__peg_._2210.
- L-Glutamate + 4-methylthio 2-oxobutyrate <=> 2-Oxoglutarate + L-Methionine in the cytosol. 2-keto-4-methylthiobutyrate transamination (EC 2.6.1.5, 2.6.1.57), encoded by 47715__SBML_DOTuSBML_DOT__peg_._1347.
- NAD + 3-Mercaptolactate <=> NADH + H+ + Mercaptopyruvate in the cytosol. 3-Mercaptolactate:NAD+ oxidoreductase (EC 1.1.1.27), encoded by 47715__SBML_DOTuSBML_DOT__peg_._1441 or 47715__SBML_DOTuSBML_DOT__peg_._1449 or 47715__SBML_DOTuSBML_DOT__peg_._1881 or 47715__SBML_DOTuSBML_DOT__peg_._687.
- Succinyl-CoA + L-Homoserine => CoA + O-Succinyl-L-homoserine in the cytosol. Succinyl-CoA:L-homoserine O-succinyltransferase (EC 2.3.1.46), encoded by 47715__SBML_DOTuSBML_DOT__peg_._1854.
- H2S + O-Acetyl-L-serine => Acetate + L-Cysteine in the cytosol. O3-acetyl-L-serine:hydrogen-sulfide 2-amino-2-carboxyethyltransferase (EC 2.5.1.47, 2.5.1.65), encoded by 47715__SBML_DOTuSBML_DOT__peg_._1855.
- H2O + L-Cysteine => NH3 + Pyruvate + H+ + H2S in the cytosol. L-Cysteine hydrogen-sulfide-lyase (deaminating; pyruvate-forming) (EC 4.1.99.1, 4.4.1.1, 4.4.1.28), encoded by 47715__SBML_DOTuSBML_DOT__peg_._1856 or 47715__SBML_DOTuSBML_DOT__peg_._2227.

Genes: 47715__SBML_DOTuSBML_DOT__peg_._841, 47715__SBML_DOTuSBML_DOT__peg_._1855, 47715__SBML_DOTuSBML_DOT__peg_._1872, 47715__SBML_DOTuSBML_DOT__peg_._1856, 47715__SBML_DOTuSBML_DOT__peg_._2227, 47715__SBML_DOTuSBML_DOT__peg_._2210, 47715__SBML_DOTuSBML_DOT__peg_._1441, 47715__SBML_DOTuSBML_DOT__peg_._1449, 47715__SBML_DOTuSBML_DOT__peg_._1881, 47715__SBML_DOTuSBML_DOT__peg_._687, 47715__SBML_DOTuSBML_DOT__peg_._1347, 47715__SBML_DOTuSBML_DOT__peg_._1854

Subsystem: Cysteine and methionine metabolism